# Carbon fixation in photosynthetic organisms - Mycobacteroides abscessus subsp. bolletii 50594
KEGG pathway mabb00710
Organism: Mycobacteroides abscessus subsp. bolletii 50594 (Prokaryotes > Bacteria > Actinomycetota > Mycobacteroides)
Genes are placed on KEGG's reference pathway by orthology. The organism may not use every step.
Class: Metabolism > Energy metabolism

## Reductive pentose phosphate cycle (Calvin cycle) (module M00165, partly present)
Step 1: CO2 + D-Ribulose 1,5-bisphosphate => 3-Phospho-D-glycerate. Reaction R00024. No gene is listed for this step.
Step 2: 3-Phospho-D-glycerate => 3-Phospho-D-glyceroyl phosphate. ATP + 3-Phospho-D-glycerate <=> ADP + 3-Phospho-D-glyceroyl phosphate (R01512, EC 2.7.2.3). Catalysed by phosphoglycerate kinase: MASS_2718.
Step 3: 3-Phospho-D-glyceroyl phosphate => D-Glyceraldehyde 3-phosphate. D-Glyceraldehyde 3-phosphate + Orthophosphate + NAD+ <=> 3-Phospho-D-glyceroyl phosphate + NADH + H+ (R01061, EC 1.2.1.12). Catalysed by glyceraldehyde 3-phosphate dehydrogenase (phosphorylating): MASS_2719.
Step 4: D-Glyceraldehyde 3-phosphate <=> Glycerone phosphate (R01015, EC 5.3.1.1). Catalysed by triosephosphate isomerase (TIM): MASS_2717.
Step 5: D-Glyceraldehyde 3-phosphate + Glycerone phosphate => D-Fructose 1,6-bisphosphate. D-Fructose 1,6-bisphosphate <=> Glycerone phosphate + D-Glyceraldehyde 3-phosphate (R01068, EC 4.1.2.13). Catalysed by fructose-bisphosphate aldolase, class II: MASS_4291.
Step 6: D-Fructose 1,6-bisphosphate => D-Fructose 6-phosphate. D-Fructose 1,6-bisphosphate + H2O <=> D-Fructose 6-phosphate + Orthophosphate (R00762, EC 3.1.3.11). Catalysed by fructose-1,6-bisphosphatase II: glpX (MASS_1249).
Step 7: D-Fructose 6-phosphate + D-Glyceraldehyde 3-phosphate <=> D-Erythrose 4-phosphate + D-Xylulose 5-phosphate (R01067, EC 2.2.1.1). Catalysed by transketolase: MASS_2706.
Step 8: D-Erythrose 4-phosphate + Glycerone phosphate => Sedoheptulose 1,7-bisphosphate. Sedoheptulose 1,7-bisphosphate <=> Glycerone phosphate + D-Erythrose 4-phosphate (R01829, EC 4.1.2.13). Catalysed by fructose-bisphosphate aldolase, class II: MASS_4291.
Step 9: From the product of step 7: D-Erythrose 4-phosphate + D-Fructose 6-phosphate => Sedoheptulose 7-phosphate + D-Glyceraldehyde 3-phosphate. Sedoheptulose 7-phosphate + D-Glyceraldehyde 3-phosphate <=> D-Erythrose 4-phosphate + D-Fructose 6-phosphate (R08575, EC 2.2.1.2). Catalysed by transaldolase: MASS_2707.
Step 10: From the product of step 8: Sedoheptulose 1,7-bisphosphate => Sedoheptulose 7-phosphate. Reaction R01845. No gene is listed for this step.
Step 11: Sedoheptulose 7-phosphate + D-Glyceraldehyde 3-phosphate <=> D-Ribose 5-phosphate + D-Xylulose 5-phosphate (R01641, EC 2.2.1.1). Catalysed by transketolase: MASS_2706.
Step 12: D-Ribose 5-phosphate <=> D-Ribulose 5-phosphate (R01056, EC 5.3.1.6). Catalysed by ribose 5-phosphate isomerase B: MASS_1670.
Step 13: From the product of step 11: D-Xylulose 5-phosphate => D-Ribulose 5-phosphate. D-Ribulose 5-phosphate <=> D-Xylulose 5-phosphate (R01529, EC 5.1.3.1). Catalysed by ribulose-phosphate 3-epimerase: MASS_2750.
Step 14: D-Ribulose 5-phosphate => D-Ribulose 1,5-bisphosphate. Reaction R01523. No gene is listed for this step.
